A KEGG organism pathway
Organism: Thermotoga sp. RQ7 (Prokaryotes > Bacteria > Thermotogota > Thermotoga)
Genes are placed on KEGG's reference pathway by orthology. The organism may not use every step.

[Reaction sequence 1 (genes listed for only part of it)]
1) GTP => 2,5-Diamino-6-(5-phospho-D-ribosylamino)pyrimidin-4(3H)-one. GTP + 4 H2O <=> Formate + 2,5-Diamino-6-(5-phospho-D-ribosylamino)pyrimidin-4(3H)-one + 2 Orthophosphate (R00425, EC 3.5.4.25). Catalysed by 3,4-dihydroxy 2-butanone 4-phosphate synthase / GTP cyclohydrolase II: TRQ7_05220.
2) 2,5-Diamino-6-(5-phospho-D-ribosylamino)pyrimidin-4(3H)-one => 5-Amino-6-(5'-phosphoribosylamino)uracil. 2,5-Diamino-6-(5-phospho-D-ribosylamino)pyrimidin-4(3H)-one + H2O <=> 5-Amino-6-(5'-phosphoribosylamino)uracil + Ammonia (R03459, EC 3.5.4.26). Catalysed by diaminohydroxyphosphoribosylaminopyrimidine deaminase / 5-amino-6-(5-phosphoribosylamino)uracil reductase: TRQ7_05230.
3) 5-Amino-6-(5'-phosphoribosylamino)uracil => 5-Amino-6-(5'-phospho-D-ribitylamino)uracil. 5-Amino-6-(5'-phospho-D-ribitylamino)uracil + NADP+ <=> 5-Amino-6-(5'-phosphoribosylamino)uracil + NADPH + H+ (R03458, EC 1.1.1.193). Catalysed by diaminohydroxyphosphoribosylaminopyrimidine deaminase / 5-amino-6-(5-phosphoribosylamino)uracil reductase: TRQ7_05230.
4) 5-Amino-6-(5'-phospho-D-ribitylamino)uracil => 5-Amino-6-(1-D-ribitylamino)uracil. Reaction R07280. No gene is listed for this step.
5) New starting compound: D-Ribulose 5-phosphate => L-3,4-Dihydroxybutan-2-one 4-phosphate. D-Ribulose 5-phosphate <=> L-3,4-Dihydroxybutan-2-one 4-phosphate + Formate (R07281, EC 4.1.99.12). Catalysed by 3,4-dihydroxy 2-butanone 4-phosphate synthase / GTP cyclohydrolase II: TRQ7_05220.
6) 5-Amino-6-(1-D-ribitylamino)uracil + L-3,4-Dihydroxybutan-2-one 4-phosphate => 6,7-Dimethyl-8-(D-ribityl)lumazine. 5-Amino-6-(1-D-ribitylamino)uracil + L-3,4-Dihydroxybutan-2-one 4-phosphate <=> 6,7-Dimethyl-8-(D-ribityl)lumazine + 2 H2O + Orthophosphate (R04457, EC 2.5.1.78). Catalysed by 6,7-dimethyl-8-ribityllumazine synthase: ribH (TRQ7_05215).
7) 6,7-Dimethyl-8-(D-ribityl)lumazine => Riboflavin. 2 6,7-Dimethyl-8-(D-ribityl)lumazine <=> Riboflavin + 5-Amino-6-(1-D-ribitylamino)uracil (R00066, EC 2.5.1.9). Catalysed by riboflavin synthase: TRQ7_05225.
8) Riboflavin => FMN. ATP + Riboflavin <=> ADP + FMN (R00549, EC 2.7.1.26). Catalysed by riboflavin kinase / FMN adenylyltransferase: TRQ7_00350.
9) FMN => FAD. ATP + FMN <=> Diphosphate + FAD (R00161, EC 2.7.7.2). Catalysed by riboflavin kinase / FMN adenylyltransferase: TRQ7_00350.

[Further reactions]
Dimethylallyl diphosphate => Dimethylallyl phosphate. Dimethylallyl diphosphate + H2O <=> Dimethylallyl phosphate + Orthophosphate (R12896, EC 3.6.1.-). Catalysed by ADP-ribose diphosphatase: TRQ7_08430.

Name of this pathway: Riboflavin metabolism - Thermotoga sp. RQ7
KEGG pathway thr00740
Class: Metabolism > Metabolism of cofactors and vitamins
